bin.1.orig (franciscozorrilla/metaGEM): Sterol Biosynthesis
Organism: an organism or community that the file does not name
3 reactions.
The model file names no subsystems; reactions are grouped by the subsystem or pathway that their identifiers have in BiGG, VMH, KEGG or MetaCyc, so a group may be only a fragment of its pathway.

1. Mevalonate kinase  atp (MEVK1), EC 2.7.1.36
   ATP + R Mevalonate -> ADP + H+ + R 5 Phosphomevalonate  (cytosol)

2. Phosphomevalonate kinase (PMEVK), EC 2.7.4.2
   ATP + R 5 Phosphomevalonate -> ADP + R 5 Diphosphomevalonate  (cytosol)

3. Diphosphomevalonate decarboxylase (DPMVD), EC 4.1.1.33
   ATP + R 5 Diphosphomevalonate -> ADP + CO2 + Isopentenyl diphosphate + Phosphate  (cytosol)